P3_G9 (Mvgnu/glyclact): Anaplerotic Reactions
Organism: an organism or community that the file does not name
4 reactions and 5 genes.
The model file names no subsystems; reactions are grouped by the subsystem or pathway that their identifiers have in BiGG, VMH, KEGG or MetaCyc, so a group may be only a fragment of its pathway.

- L-Malate + NADP+ → CO2 + NADPH + Pyruvate in the cytosol. Malic enzyme (NADP) (EC 1.1.1.40), encoded by FAFGDGMC_05184.
- H2O + Diphosphate → H+ + 2 Phosphate in the cytosol. Inorganic diphosphatase (EC 3.6.1.1), encoded by FAFGDGMC_02941 or FAFGDGMC_04911 or FAFGDGMC_04927.
- H2O + Inorganic triphosphate → H+ + Phosphate + Diphosphate in the cytosol. Inorganic triphosphatase (EC 3.6.1.25), encoded by FAFGDGMC_04911 or FAFGDGMC_04927.
- CO2 + H2O + Phosphoenolpyruvate → H+ + Oxaloacetate + Phosphate in the cytosol. Phosphoenolpyruvate carboxylase (EC 4.1.1.31), encoded by FAFGDGMC_03387.